One subsystem of 177416.18 (emmamglass/PATHGENN), a genome-scale metabolic model of Francisella tularensis subsp. tularensis SCHU S4: 5 reactions and 12 genes.
The model file names no subsystems; reactions are grouped by the subsystem or pathway that their identifiers have in BiGG, VMH, KEGG or MetaCyc, so a group may be only a fragment of its pathway.
The model names genes by KEGG entries, such as lmt:LMRG_01187. These are probably homologs, not this organism's own genes.

1. Udp-N-Acetylmuramoyl-L-Alanyl-D-Glutamate:(L)-Meso-2,6-Diaminoheptanedioate Gamma-Ligase (Adp-Forming), EC 6.3.2.13
   meso-2,6-Diaminopimelate + UDP-N-acetylmuramoyl-L-alanyl-D-glutamate + ATP => UDP-N-acetylmuramoyl-L-alanyl-D-gamma-glutamyl-meso-2-6-diaminopimelate + ADP + Phosphate + H+  (cytosol)
   Genes: lmt:LMRG_01187 or ftu:FTT_0420 or mrm:A7982_03229

2. UDP-N-acetylmuramoyl-L-alanyl-D-glutamyl-meso-2,6-diaminopimeloyl-D-alanyl-D-alanine synthetase, EC 6.3.2.10, 6.3.2.15
   Ala-Ala + ATP + UDP-N-acetylmuramoyl-L-alanyl-D-gamma-glutamyl-meso-2-6-diaminopimelate <=> UDP-N-acetylmuramoyl-L-alanyl-D-glutamyl-6-carboxy-L-lysyl-D-alanyl- D-alanine + ADP + Phosphate + H+  (cytosol)
   Genes: net:Neut_0908 or halk:CUU95_12670 or ftu:FTT_0422

3. DAP-decarboxylase, EC 4.1.1.20
   H+ + meso-2,6-Diaminopimelate => L-Lysine + CO2  (cytosol)
   Genes: ftq:RO31_1785 or ftl:FTL_0272 or ftu:FTT_0027c

4. N6-(L-1,3-Dicarboxypropyl)-L-Lysine:Nad+ Oxidoreductase (L-Lysine-Forming), EC 1.5.1.7
   Saccharopine + H2O + NAD <=> NADH + 2-Oxoglutarate + L-Lysine + H+  (cytosol)
   Genes: rle:RL0376 or bxe:Bxe_A1992

5. 2-Aminoadipic Aminotransferase, EC 2.6.1.39
   L-2-Aminoadipate + 2-Oxoglutarate <=> L-Glutamate + 2-Oxoadipate  (cytosol)
   Genes: otk:C6570_02750

Subsystem: Lysine biosynthesis